# Nucleotide excision repair - Streptococcus iniae YSFST01-82
KEGG pathway siz03420
Organism: Streptococcus iniae YSFST01-82 (Prokaryotes > Bacteria > Bacilli > Streptococcus)
Projected from a reference pathway through KEGG orthologs, so not all of it need apply to this organism.
Class: Genetic Information Processing > Replication and repair

## Genes
- SI82_00030: transcription-repair coupling factor [K03723; EC 5.6.2.4]
- SI82_08610: excinuclease ABC subunit A [K03701]
- SI82_03725: excinuclease ABC subunit B [K03702]
- SI82_04180: excinuclease ABC subunit C [K03703]
- SI82_04530: ATP-dependent DNA helicase PcrA [K03657; EC 5.6.2.4]
- SI82_09465: DNA polymerase I [K02335; EC 2.7.7.7]
- ligA (SI82_06045): NAD-dependent DNA ligase LigA [K01972; EC 6.5.1.2]
